Path2Models BMID000000140537: Ascorbate and aldarate metabolism
Organism: Tropheryma whipplei (strain TW08/27)
3 reactions and 3 genes.
The model assigns no subsystems; reactions are grouped by the KEGG pathway of their KEGG reaction, so a group may be only a fragment of its pathway. Arrows are two-way because the pipeline did not curate directions.

reaction | equation | compartment | EC | gene rule | PMID
L-ribulose-5-phosphate 4-epimerase | D-xylulose 5-phosphate(2-) <-> L-ribulose 5-phosphate(2-) | intracellular | 5.1.3.4 | TW_RS03630 | -
L-ribulose-5-phosphate 3-epimerase | L-xylulose 5-phosphate(2-) <-> L-ribulose 5-phosphate(2-) | intracellular | 5.-.-.-, 5.1.3.1, 5.1.3.22 | TW_RS03635 | -
3-dehydro-L-gulonate-6-phosphate carboxy-lyase | H(+) + 3-dehydro-L-gulonate 6-phosphate <-> L-xylulose 5-phosphate(2-) + CO(2) | intracellular | 4.1.1.85 | TW_RS03640 | -

Genes: TW_RS03630, TW_RS03640, TW_RS03635